A KEGG organism pathway
Organism: Vibrio cholerae O1 2012EL-2176 (Prokaryotes > Bacteria > other Gammaproteobacteria > Vibrio)
Genes are placed on KEGG's reference pathway by orthology. The organism may not use every step.

[Reaction sequence 1]
Step 1: Pyruvate => (S)-2-Acetolactate. (S)-2-Acetolactate + CO2 <=> 2 Pyruvate (R00226, EC 2.2.1.6). Catalysed by acetolactate synthase I/II/III large subunit: EN18_11125, EN18_15445, EN18_17400; acetolactate synthase I/III small subunit: ilvH (EN18_15440); acetolactate synthase II small subunit: EN18_17405.
Step 2: (S)-2-Acetolactate <=> 3-Hydroxy-3-methyl-2-oxobutanoic acid (R05071, EC 1.1.1.86). Catalysed by ketol-acid reductoisomerase: EN18_17690.
Step 3: 3-Hydroxy-3-methyl-2-oxobutanoic acid => (R)-2,3-Dihydroxy-3-methylbutanoate. (R)-2,3-Dihydroxy-3-methylbutanoate + NADP+ <=> 3-Hydroxy-3-methyl-2-oxobutanoic acid + NADPH + H+ (R04440, EC 1.1.1.86). Catalysed by ketol-acid reductoisomerase: EN18_17690.
  Alternative to steps 2-3: (S)-2-Acetolactate => (R)-2,3-Dihydroxy-3-methylbutanoate. (R)-2,3-Dihydroxy-3-methylbutanoate + NADP+ <=> (S)-2-Acetolactate + NADPH + H+ (R04439, EC 1.1.1.86). Catalysed by ketol-acid reductoisomerase: EN18_17690.
Step 4: (R)-2,3-Dihydroxy-3-methylbutanoate => 3-Methyl-2-oxobutanoic acid. (R)-2,3-Dihydroxy-3-methylbutanoate <=> 3-Methyl-2-oxobutanoic acid + H2O (R04441, EC 4.2.1.9). Catalysed by dihydroxy-acid dehydratase: EN18_17415.
Step 5: 3-Methyl-2-oxobutanoic acid <=> L-Valine. L-Valine + 2-Oxoglutarate <=> 3-Methyl-2-oxobutanoic acid + L-Glutamate (R01214, EC 2.6.1.42). Catalysed by branched-chain amino acid aminotransferase: EN18_17410.
Step 6: New starting compound: 2-Oxobutanoate => (S)-2-Aceto-2-hydroxybutanoate. Pyruvate + 2-Oxobutanoate <=> (S)-2-Aceto-2-hydroxybutanoate + CO2 (R08648, EC 2.2.1.6). Catalysed by acetolactate synthase I/II/III large subunit: EN18_11125, EN18_15445, EN18_17400; acetolactate synthase I/III small subunit: ilvH; acetolactate synthase II small subunit: EN18_17405.
Step 7: (S)-2-Aceto-2-hydroxybutanoate <=> (R)-3-Hydroxy-3-methyl-2-oxopentanoate (R05069, EC 1.1.1.86). Catalysed by ketol-acid reductoisomerase: EN18_17690.
Step 8: (R)-3-Hydroxy-3-methyl-2-oxopentanoate => (R)-2,3-Dihydroxy-3-methylpentanoate. (R)-2,3-Dihydroxy-3-methylpentanoate + NADP+ <=> (R)-3-Hydroxy-3-methyl-2-oxopentanoate + NADPH + H+ (R05068, EC 1.1.1.86). Catalysed by ketol-acid reductoisomerase: EN18_17690.
Step 9: (R)-2,3-Dihydroxy-3-methylpentanoate => (S)-3-Methyl-2-oxopentanoic acid. (R)-2,3-Dihydroxy-3-methylpentanoate <=> (S)-3-Methyl-2-oxopentanoic acid + H2O (R05070, EC 4.2.1.9). Catalysed by dihydroxy-acid dehydratase: EN18_17415.
Step 10: (S)-3-Methyl-2-oxopentanoic acid <=> L-Isoleucine. L-Isoleucine + 2-Oxoglutarate <=> (S)-3-Methyl-2-oxopentanoic acid + L-Glutamate (R02199, EC 2.6.1.42). Catalysed by branched-chain amino acid aminotransferase: EN18_17410.

[Reaction sequence 2]
Step 1: L-Aspartate => 4-Phospho-L-aspartate. ATP + L-Aspartate <=> ADP + 4-Phospho-L-aspartate (R00480, EC 2.7.2.4). Catalysed by aspartate kinase: EN18_02440, EN18_18950, EN18_19695; bifunctional aspartokinase / homoserine dehydrogenase 1: thrA (EN18_14870); bifunctional aspartokinase / homoserine dehydrogenase 2: metL (EN18_16420).
Step 2: 4-Phospho-L-aspartate => L-Aspartate 4-semialdehyde. L-Aspartate 4-semialdehyde + Orthophosphate + NADP+ <=> 4-Phospho-L-aspartate + NADPH + H+ (R02291, EC 1.2.1.11). Catalysed by aspartate-semialdehyde dehydrogenase: EN18_13275, EN18_13620.
Step 3: L-Aspartate 4-semialdehyde => (2S,4S)-4-Hydroxy-2,3,4,5-tetrahydrodipicolinate. L-Aspartate 4-semialdehyde + Pyruvate <=> (2S,4S)-4-Hydroxy-2,3,4,5-tetrahydrodipicolinate + H2O (R10147, EC 4.3.3.7). Catalysed by 4-hydroxy-tetrahydrodipicolinate synthase: EN18_13845.
Step 4: (2S,4S)-4-Hydroxy-2,3,4,5-tetrahydrodipicolinate => 2,3,4,5-Tetrahydrodipicolinate. 2,3,4,5-Tetrahydrodipicolinate + NAD+ + H2O <=> (2S,4S)-4-Hydroxy-2,3,4,5-tetrahydrodipicolinate + NADH + H+ (R04198, EC 1.17.1.8). Catalysed by 4-hydroxy-tetrahydrodipicolinate reductase: EN18_15005. Alternatively: 2,3,4,5-Tetrahydrodipicolinate + NADP+ + H2O <=> (2S,4S)-4-Hydroxy-2,3,4,5-tetrahydrodipicolinate + NADPH + H+ (R04199, EC 1.17.1.8). Catalysed by 4-hydroxy-tetrahydrodipicolinate reductase: EN18_15005.
Step 5: 2,3,4,5-Tetrahydrodipicolinate => N-Succinyl-2-L-amino-6-oxoheptanedioate. Succinyl-CoA + 2,3,4,5-Tetrahydrodipicolinate + H2O <=> CoA + N-Succinyl-2-L-amino-6-oxoheptanedioate (R04365, EC 2.3.1.117). Catalysed by 2,3,4,5-tetrahydropyridine-2,6-dicarboxylate N-succinyltransferase: EN18_14705.
Step 6: N-Succinyl-2-L-amino-6-oxoheptanedioate => N-Succinyl-LL-2,6-diaminoheptanedioate. N-Succinyl-LL-2,6-diaminoheptanedioate + 2-Oxoglutarate <=> N-Succinyl-2-L-amino-6-oxoheptanedioate + L-Glutamate (R04475, EC 2.6.1.17). Catalysed by acetylornithine/N-succinyldiaminopimelate aminotransferase: EN18_16120.
Step 7: N-Succinyl-LL-2,6-diaminoheptanedioate => LL-2,6-Diaminoheptanedioate. N-Succinyl-LL-2,6-diaminoheptanedioate + H2O <=> Succinate + LL-2,6-Diaminoheptanedioate (R02734, EC 3.5.1.18). Catalysed by succinyl-diaminopimelate desuccinylase: EN18_13825.
Step 8: LL-2,6-Diaminoheptanedioate <=> meso-2,6-Diaminoheptanedioate (R02735, EC 5.1.1.7). Catalysed by diaminopimelate epimerase: dapF (EN18_16935).
Step 9: meso-2,6-Diaminoheptanedioate => L-Lysine. meso-2,6-Diaminoheptanedioate <=> L-Lysine + CO2 (R00451, EC 4.1.1.20). Catalysed by diaminopimelate decarboxylase: EN18_16940.

[Reaction sequence 3 (genes listed for only part of it)]
Step 1: L-Aspartate => 4-Phospho-L-aspartate. Reaction R00480 (EN18_02440, EN18_18950, EN18_19695, thrA, metL), as in step 1 of reaction sequence 2.
Step 2: 4-Phospho-L-aspartate => L-Aspartate 4-semialdehyde. Reaction R02291 (EN18_13275, EN18_13620), as in step 2 of reaction sequence 2.
Step 3: L-Aspartate 4-semialdehyde => L-Homoserine. L-Homoserine + NAD+ <=> L-Aspartate 4-semialdehyde + NADH + H+ (R01773, EC 1.1.1.3). Catalysed by bifunctional aspartokinase / homoserine dehydrogenase 1: thrA; bifunctional aspartokinase / homoserine dehydrogenase 2: metL. Alternatively: L-Homoserine + NADP+ <=> L-Aspartate 4-semialdehyde + NADPH + H+ (R01775, EC 1.1.1.3). Catalysed by bifunctional aspartokinase / homoserine dehydrogenase 1: thrA; bifunctional aspartokinase / homoserine dehydrogenase 2: metL.
Step 4: L-Homoserine => O-Succinyl-L-homoserine. Succinyl-CoA + L-Homoserine <=> CoA + O-Succinyl-L-homoserine (R01777, EC 2.3.1.46). Catalysed by homoserine O-succinyltransferase/O-acetyltransferase: EN18_11250.
Step 5: O-Succinyl-L-homoserine => L-Cystathionine. O-Succinyl-L-homoserine + L-Cysteine <=> L-Cystathionine + Succinate (R03260, EC 2.5.1.48). Catalysed by cystathionine gamma-synthase: EN18_16415.
Step 6: From the product of step 3: L-Homoserine => O-Phospho-L-homoserine. ATP + L-Homoserine <=> ADP + O-Phospho-L-homoserine (R01771, EC 2.7.1.39). Catalysed by homoserine kinase: EN18_14865.
Step 7: O-Phospho-L-homoserine => L-Cystathionine. Reaction R13363. No gene is listed for this step.
Step 8: L-Cystathionine => L-Homocysteine. L-Cystathionine + H2O <=> L-Homocysteine + Ammonia + Pyruvate (R01286, EC 4.4.1.13). Catalysed by cysteine-S-conjugate beta-lyase: EN18_11545.
Step 9: L-Homocysteine => L-Methionine. 5-Methyltetrahydrofolate + L-Homocysteine <=> Tetrahydrofolate + L-Methionine (R00946, EC 2.1.1.13). Catalysed by 5-methyltetrahydrofolate--homocysteine methyltransferase: EN18_18945. Alternatively: 5-Methyltetrahydropteroyltri-L-glutamate + L-Homocysteine <=> Tetrahydropteroyltri-L-glutamate + L-Methionine (R04405, EC 2.1.1.14). Catalysed by 5-methyltetrahydropteroyltriglutamate--homocysteine methyltransferase: EN18_11710.

[Reaction sequence 4]
Step 1: 5-Phospho-alpha-D-ribose 1-diphosphate => 1-(5-Phospho-D-ribosyl)-ATP. 1-(5-Phospho-D-ribosyl)-ATP + Diphosphate <=> ATP + 5-Phospho-alpha-D-ribose 1-diphosphate (R01071, EC 2.4.2.17). Catalysed by ATP phosphoribosyltransferase: hisG (EN18_08980).
Step 2: 1-(5-Phospho-D-ribosyl)-ATP => Phosphoribosyl-AMP. 1-(5-Phospho-D-ribosyl)-ATP + H2O <=> Phosphoribosyl-AMP + Diphosphate (R04035, EC 3.6.1.31). Catalysed by phosphoribosyl-AMP cyclohydrolase / phosphoribosyl-ATP pyrophosphohydrolase: EN18_09015.
Step 3: Phosphoribosyl-AMP => 5-(5-Phospho-D-ribosylaminoformimino)-1-(5-phosphoribosyl)-imidazole-4-carboxamide. Phosphoribosyl-AMP + H2O <=> 5-(5-Phospho-D-ribosylaminoformimino)-1-(5-phosphoribosyl)-imidazole-4-carboxamide (R04037, EC 3.5.4.19). Catalysed by phosphoribosyl-AMP cyclohydrolase / phosphoribosyl-ATP pyrophosphohydrolase: EN18_09015.
Step 4: 5-(5-Phospho-D-ribosylaminoformimino)-1-(5-phosphoribosyl)-imidazole-4-carboxamide <=> N-(5'-Phospho-D-1'-ribulosylformimino)-5-amino-1-(5''-phospho-D-ribosyl)-4-imidazolecarboxamide (R04640, EC 5.3.1.16). Catalysed by phosphoribosylformimino-5-aminoimidazole carboxamide ribotide isomerase: EN18_09005.
Step 5: N-(5'-Phospho-D-1'-ribulosylformimino)-5-amino-1-(5''-phospho-D-ribosyl)-4-imidazolecarboxamide => D-erythro-1-(Imidazol-4-yl)glycerol 3-phosphate. N-(5'-Phospho-D-1'-ribulosylformimino)-5-amino-1-(5''-phospho-D-ribosyl)-4-imidazolecarboxamide + L-Glutamine <=> D-erythro-1-(Imidazol-4-yl)glycerol 3-phosphate + 1-(5'-Phosphoribosyl)-5-amino-4-imidazolecarboxamide + L-Glutamate (R04558, EC 4.3.2.10). Catalysed by imidazole glycerol-phosphate synthase subunit HisF: EN18_09010; imidazole glycerol-phosphate synthase subunit HisH: EN18_09000.
Step 6: D-erythro-1-(Imidazol-4-yl)glycerol 3-phosphate => 3-(Imidazol-4-yl)-2-oxopropyl phosphate. D-erythro-1-(Imidazol-4-yl)glycerol 3-phosphate <=> 3-(Imidazol-4-yl)-2-oxopropyl phosphate + H2O (R03457, EC 4.2.1.19). Catalysed by imidazoleglycerol-phosphate dehydratase / histidinol-phosphatase: EN18_08995.
Step 7: 3-(Imidazol-4-yl)-2-oxopropyl phosphate => L-Histidinol phosphate. L-Histidinol phosphate + 2-Oxoglutarate <=> 3-(Imidazol-4-yl)-2-oxopropyl phosphate + L-Glutamate (R03243, EC 2.6.1.9). Catalysed by histidinol-phosphate aminotransferase: EN18_08990.
Step 8: L-Histidinol phosphate => L-Histidinol. L-Histidinol phosphate + H2O <=> L-Histidinol + Orthophosphate (R03013, EC 3.1.3.15). Catalysed by imidazoleglycerol-phosphate dehydratase / histidinol-phosphatase: EN18_08995.
Step 9: L-Histidinol => L-Histidinal. L-Histidinol + NAD+ <=> L-Histidinal + NADH + H+ (R03012, EC 1.1.1.23). Catalysed by histidinol dehydrogenase: hisD (EN18_08985).
Step 10: L-Histidinal => L-Histidine. L-Histidinal + H2O + NAD+ <=> L-Histidine + NADH + H+ (R01163, EC 1.1.1.23). Catalysed by histidinol dehydrogenase: hisD.

[Reaction sequence 5]
Step 1: Phosphoenolpyruvate + D-Erythrose 4-phosphate => 2-Dehydro-3-deoxy-D-arabino-heptonate 7-phosphate. Phosphoenolpyruvate + D-Erythrose 4-phosphate + H2O <=> 2-Dehydro-3-deoxy-D-arabino-heptonate 7-phosphate + Orthophosphate (R01826, EC 2.5.1.54). Catalysed by 3-deoxy-7-phosphoheptulonate synthase: EN18_03420, EN18_06880, EN18_10730.
Step 2: 2-Dehydro-3-deoxy-D-arabino-heptonate 7-phosphate => 3-Dehydroquinate. 2-Dehydro-3-deoxy-D-arabino-heptonate 7-phosphate <=> 3-Dehydroquinate + Orthophosphate (R03083, EC 4.2.3.4). Catalysed by 3-dehydroquinate synthase: EN18_16170.
Step 3: 3-Dehydroquinate => 3-Dehydroshikimate. 3-Dehydroquinate <=> 3-Dehydroshikimate + H2O (R03084, EC 4.2.1.10). Catalysed by 3-dehydroquinate dehydratase II: EN18_18350.
Step 4: 3-Dehydroshikimate => Shikimate. Shikimate + NADP+ <=> 3-Dehydroshikimate + NADPH + H+ (R02413, EC 1.1.1.25). Catalysed by shikimate dehydrogenase: EN18_17280.
Step 5: Shikimate => Shikimate 3-phosphate. ATP + Shikimate <=> ADP + Shikimate 3-phosphate (R02412, EC 2.7.1.71). Catalysed by shikimate kinase: aroK (EN18_16175).
Step 6: Shikimate 3-phosphate => 5-O-(1-Carboxyvinyl)-3-phosphoshikimate. Phosphoenolpyruvate + Shikimate 3-phosphate <=> Orthophosphate + 5-O-(1-Carboxyvinyl)-3-phosphoshikimate (R03460, EC 2.5.1.19). Catalysed by 3-phosphoshikimate 1-carboxyvinyltransferase: EN18_11835.
Step 7: 5-O-(1-Carboxyvinyl)-3-phosphoshikimate => Chorismate. 5-O-(1-Carboxyvinyl)-3-phosphoshikimate <=> Chorismate + Orthophosphate (R01714, EC 4.2.3.5). Catalysed by chorismate synthase: EN18_13660.

[Reaction sequence 6]
Step 1: Chorismate => Anthranilate. Chorismate + Ammonia <=> Anthranilate + Pyruvate + H2O (R00985, EC 4.1.3.27). Catalysed by anthranilate synthase component I: EN18_09185; anthranilate synthase component II: EN18_09180. Alternatively: Chorismate + L-Glutamine <=> Anthranilate + Pyruvate + L-Glutamate (R00986, EC 4.1.3.27). Catalysed by anthranilate synthase component I: EN18_09185; anthranilate synthase component II: EN18_09180.
Step 2: Anthranilate => N-(5-Phospho-D-ribosyl)anthranilate. N-(5-Phospho-D-ribosyl)anthranilate + Diphosphate <=> Anthranilate + 5-Phospho-alpha-D-ribose 1-diphosphate (R01073, EC 2.4.2.18). Catalysed by anthranilate phosphoribosyltransferase: EN18_09175.
Step 3: N-(5-Phospho-D-ribosyl)anthranilate <=> 1-(2-Carboxyphenylamino)-1-deoxy-D-ribulose 5-phosphate (R03509, EC 5.3.1.24). Catalysed by indole-3-glycerol phosphate synthase / phosphoribosylanthranilate isomerase: EN18_09170.
Step 4: 1-(2-Carboxyphenylamino)-1-deoxy-D-ribulose 5-phosphate => Indoleglycerol phosphate. 1-(2-Carboxyphenylamino)-1-deoxy-D-ribulose 5-phosphate <=> Indoleglycerol phosphate + CO2 + H2O (R03508, EC 4.1.1.48). Catalysed by indole-3-glycerol phosphate synthase / phosphoribosylanthranilate isomerase: EN18_09170.
Step 5: Indoleglycerol phosphate => L-Tryptophan. L-Serine + Indoleglycerol phosphate <=> L-Tryptophan + D-Glyceraldehyde 3-phosphate + H2O (R02722, EC 4.2.1.20). Catalysed by tryptophan synthase alpha chain: EN18_09160; tryptophan synthase beta chain: EN18_09165.

[Reaction sequence 7]
Step 1: Glycerone phosphate <=> D-Glyceraldehyde 3-phosphate. D-Glyceraldehyde 3-phosphate <=> Glycerone phosphate (R01015, EC 5.3.1.1). Catalysed by triosephosphate isomerase (TIM): EN18_16355.
Step 2: D-Glyceraldehyde 3-phosphate <=> 3-Phospho-D-glyceroyl phosphate. D-Glyceraldehyde 3-phosphate + Orthophosphate + NAD+ <=> 3-Phospho-D-glyceroyl phosphate + NADH + H+ (R01061, EC 1.2.1.12). Catalysed by glyceraldehyde 3-phosphate dehydrogenase (phosphorylating): EN18_02525, EN18_13095.
Step 3: 3-Phospho-D-glyceroyl phosphate <=> 3-Phospho-D-glycerate. ATP + 3-Phospho-D-glycerate <=> ADP + 3-Phospho-D-glyceroyl phosphate (R01512, EC 2.7.2.3). Catalysed by phosphoglycerate kinase: EN18_19425.
Step 4: 3-Phospho-D-glycerate <=> 2-Phospho-D-glycerate. 2-Phospho-D-glycerate <=> 3-Phospho-D-glycerate (R01518, EC 5.4.2.12). Catalysed by 2,3-bisphosphoglycerate-independent phosphoglycerate mutase: EN18_18570.
Step 5: 2-Phospho-D-glycerate <=> Phosphoenolpyruvate. 2-Phospho-D-glycerate <=> Phosphoenolpyruvate + H2O (R00658, EC 4.2.1.11). Catalysed by enolase 1/2/3: eno (EN18_15280).
Step 6: Phosphoenolpyruvate => Pyruvate. ATP + Pyruvate <=> ADP + Phosphoenolpyruvate (R00200, EC 2.7.1.40). Catalysed by pyruvate kinase: EN18_01895, EN18_13135, EN18_19465.

[Reaction sequence 8]
Step 1: L-Glutamate => N-Acetyl-L-glutamate. Acetyl-CoA + L-Glutamate <=> CoA + N-Acetyl-L-glutamate (R00259, EC 2.3.1.1). Catalysed by amino-acid N-acetyltransferase: EN18_14660; N-acetylglutamate synthase: EN18_00785.
Step 2: N-Acetyl-L-glutamate => N-Acetyl-L-glutamate 5-phosphate. ATP + N-Acetyl-L-glutamate <=> ADP + N-Acetyl-L-glutamate 5-phosphate (R02649, EC 2.7.2.8). Catalysed by acetylglutamate kinase: EN18_16240.
Step 3: N-Acetyl-L-glutamate 5-phosphate => N-Acetyl-L-glutamate 5-semialdehyde. N-Acetyl-L-glutamate 5-semialdehyde + Orthophosphate + NADP+ <=> N-Acetyl-L-glutamate 5-phosphate + NADPH + H+ (R03443, EC 1.2.1.38). Catalysed by N-acetyl-gamma-glutamyl-phosphate reductase: EN18_16245.
Step 4: N-Acetyl-L-glutamate 5-semialdehyde => N-Acetylornithine. N-Acetylornithine + 2-Oxoglutarate <=> N-Acetyl-L-glutamate 5-semialdehyde + L-Glutamate (R02283, EC 2.6.1.11). Catalysed by acetylornithine/N-succinyldiaminopimelate aminotransferase: EN18_16120.
Step 5: N-Acetylornithine => L-Ornithine. N-Acetylornithine + H2O <=> Acetate + L-Ornithine (R00669, EC 3.5.1.16). Catalysed by acetylornithine deacetylase: EN18_16250.

[Reaction sequence 9]
Step 1: D-Fructose 6-phosphate + D-Glyceraldehyde 3-phosphate <=> D-Erythrose 4-phosphate + D-Xylulose 5-phosphate (R01067, EC 2.2.1.1). Catalysed by transketolase: EN18_01515, EN18_19405.
Step 2: D-Erythrose 4-phosphate + D-Fructose 6-phosphate <=> Sedoheptulose 7-phosphate + D-Glyceraldehyde 3-phosphate. Sedoheptulose 7-phosphate + D-Glyceraldehyde 3-phosphate <=> D-Erythrose 4-phosphate + D-Fructose 6-phosphate (R08575, EC 2.2.1.2). Catalysed by transaldolase: EN18_01510.
Step 3: Sedoheptulose 7-phosphate + D-Glyceraldehyde 3-phosphate <=> D-Ribose 5-phosphate + D-Xylulose 5-phosphate (R01641, EC 2.2.1.1). Catalysed by transketolase: EN18_01515, EN18_19405.
Step 4: D-Xylulose 5-phosphate <=> D-Ribulose 5-phosphate. D-Ribulose 5-phosphate <=> D-Xylulose 5-phosphate (R01529, EC 5.1.3.1). Catalysed by ribulose-phosphate 3-epimerase: EN18_16155.
Step 5: D-Ribulose 5-phosphate <=> D-Ribose 5-phosphate. D-Ribose 5-phosphate <=> D-Ribulose 5-phosphate (R01056, EC 5.3.1.6). Catalysed by ribose 5-phosphate isomerase A: EN18_15430.

[Reaction sequence 10]
Step 1: 3-Phospho-D-glycerate <=> 3-Phosphonooxypyruvate. 3-Phospho-D-glycerate + NAD+ <=> 3-Phosphonooxypyruvate + NADH + H+ (R01513, EC 1.1.1.95). Catalysed by D-3-phosphoglycerate dehydrogenase / 2-oxoglutarate reductase: EN18_01540, EN18_15435.
Step 2: 3-Phosphonooxypyruvate <=> O-Phospho-L-serine. O-Phospho-L-serine + 2-Oxoglutarate <=> 3-Phosphonooxypyruvate + L-Glutamate (R04173, EC 2.6.1.52). Catalysed by phosphoserine aminotransferase: EN18_09110.
Step 3: O-Phospho-L-serine => L-Serine. O-Phospho-L-serine + H2O <=> L-Serine + Orthophosphate (R00582, EC 3.1.3.3). Catalysed by phosphoserine phosphatase: EN18_14785.

[Reaction sequence 11]
Step 1: Chorismate <=> Prephenate (R01715, EC 5.4.99.5). Catalysed by chorismate mutase / prephenate dehydratase: pheA (EN18_06925); chorismate mutase / prephenate dehydrogenase: tyrA (EN18_06885).
Step 2: Prephenate => Phenylpyruvate. Prephenate <=> Phenylpyruvate + H2O + CO2 (R01373, EC 4.2.1.51). Catalysed by chorismate mutase / prephenate dehydratase: pheA.
Step 3: Phenylpyruvate => L-Phenylalanine. L-Phenylalanine + 2-Oxoglutarate <=> Phenylpyruvate + L-Glutamate (R00694, EC 2.6.1.1, 2.6.1.57, 2.6.1.9). Catalysed by aspartate aminotransferase: EN18_00995; histidinol-phosphate aminotransferase: EN18_08990; aromatic-amino-acid transaminase: EN18_09750.

[Reaction sequence 12]
Step 1: Chorismate => Prephenate. Reaction R01715 (pheA, tyrA), as in step 1 of reaction sequence 11.
Step 2: Prephenate => 3-(4-Hydroxyphenyl)pyruvate. Prephenate + NAD+ <=> 3-(4-Hydroxyphenyl)pyruvate + CO2 + NADH + H+ (R01728, EC 1.3.1.12). Catalysed by chorismate mutase / prephenate dehydrogenase: tyrA.
Step 3: 3-(4-Hydroxyphenyl)pyruvate => L-Tyrosine. L-Tyrosine + 2-Oxoglutarate <=> 3-(4-Hydroxyphenyl)pyruvate + L-Glutamate (R00734, EC 2.6.1.1, 2.6.1.57, 2.6.1.9). Catalysed by aspartate aminotransferase: EN18_00995; histidinol-phosphate aminotransferase: EN18_08990; aromatic-amino-acid transaminase: EN18_09750.

[Reaction sequence 13]
Step 1: Oxaloacetate + Acetyl-CoA => Citrate. Citrate + CoA <=> Acetyl-CoA + H2O + Oxaloacetate (R00351, EC 2.3.3.1, 2.3.3.5). Catalysed by citrate synthase: gltA (EN18_13555); 2-methylcitrate synthase: EN18_09955.
Step 2: Citrate => Isocitrate. Citrate <=> cis-Aconitate + H2O (R01325, EC 4.2.1.3). Catalysed by aconitate hydratase 2 / 2-methylisocitrate dehydratase: EN18_05970. Then: Isocitrate <=> cis-Aconitate + H2O (R01900, EC 4.2.1.3). Catalysed by aconitate hydratase 2 / 2-methylisocitrate dehydratase: EN18_05970. Alternatively: Citrate <=> Isocitrate (R01324, EC 4.2.1.3). Catalysed by aconitate hydratase 2 / 2-methylisocitrate dehydratase: EN18_05970.
Step 3: Isocitrate => 2-Oxoglutarate. Isocitrate + NADP+ <=> Oxalosuccinate + NADPH + H+ (R01899, EC 1.1.1.42). Catalysed by isocitrate dehydrogenase: EN18_09025. Then: Oxalosuccinate <=> 2-Oxoglutarate + CO2 (R00268, EC 1.1.1.42). Catalysed by isocitrate dehydrogenase: EN18_09025. Alternatively: Isocitrate + NADP+ <=> 2-Oxoglutarate + CO2 + NADPH + H+ (R00267, EC 1.1.1.42). Catalysed by isocitrate dehydrogenase: EN18_09025.

[Reaction sequence 14]
Step 1: L-Glutamate => L-Glutamyl 5-phosphate. ATP + L-Glutamate <=> ADP + L-Glutamyl 5-phosphate (R00239, EC 2.7.2.11). Catalysed by glutamate 5-kinase: EN18_14460.
Step 2: L-Glutamyl 5-phosphate => L-Glutamate 5-semialdehyde. L-Glutamate 5-semialdehyde + Orthophosphate + NADP+ <=> L-Glutamyl 5-phosphate + NADPH + H+ (R03313, EC 1.2.1.41). Catalysed by glutamate-5-semialdehyde dehydrogenase: EN18_14455.
Step 3: L-Glutamate 5-semialdehyde => (S)-1-Pyrroline-5-carboxylate. L-Glutamate 5-semialdehyde <=> (S)-1-Pyrroline-5-carboxylate + H2O (R03314). Non-enzymatic.
Step 4: (S)-1-Pyrroline-5-carboxylate => L-Proline. L-Proline + NADP+ <=> (S)-1-Pyrroline-5-carboxylate + NADPH + H+ (R01251, EC 1.5.1.2). Catalysed by pyrroline-5-carboxylate reductase: EN18_19335.

[Reaction sequence 15]
Step 1: Carbamoyl phosphate + L-Ornithine => L-Citrulline. Carbamoyl phosphate + L-Ornithine <=> Orthophosphate + L-Citrulline (R01398, EC 2.1.3.3). Catalysed by ornithine carbamoyltransferase: EN18_15600.
Step 2: L-Citrulline + L-Aspartate => N-(L-Arginino)succinate. ATP + L-Citrulline + L-Aspartate <=> AMP + Diphosphate + N-(L-Arginino)succinate (R01954, EC 6.3.4.5). Catalysed by argininosuccinate synthase: EN18_16235.
Step 3: N-(L-Arginino)succinate => L-Arginine + Fumarate. N-(L-Arginino)succinate <=> Fumarate + L-Arginine (R01086, EC 4.3.2.1). Catalysed by argininosuccinate lyase: EN18_16230.

[Reaction sequence 16]
Step 1: L-Serine => O-Acetyl-L-serine. L-Serine + Acetyl-CoA <=> O-Acetyl-L-serine + CoA (R00586, EC 2.3.1.30). Catalysed by serine O-acetyltransferase: EN18_07950, EN18_07970, cysE (EN18_16265).
Step 2: O-Acetyl-L-serine + Hydrogen sulfide => L-Cysteine. O-Acetyl-L-serine + Hydrogen sulfide <=> L-Cysteine + Acetate (R00897, EC 2.5.1.47). Catalysed by cysteine synthase: EN18_08175.

[Reaction sequence 17 (genes listed for only part of it)]
Step 1: Pyruvate => (R)-2-Methylmalate. Reaction R07399. No gene is listed for this step.
Step 2: (R)-2-Methylmalate => 2-Methylmaleate. (R)-2-Methylmalate <=> 2-Methylmaleate + H2O (R03896, EC 4.2.1.35). Catalysed by 3-isopropylmalate/(R)-2-methylmalate dehydratase large subunit: EN18_15485; 3-isopropylmalate/(R)-2-methylmalate dehydratase small subunit: leuD (EN18_15490).
Step 3: 2-Methylmaleate => D-erythro-3-Methylmalate. 2-Methylmaleate + H2O <=> D-erythro-3-Methylmalate (R03898, EC 4.2.1.35). Catalysed by 3-isopropylmalate/(R)-2-methylmalate dehydratase large subunit: EN18_15485; 3-isopropylmalate/(R)-2-methylmalate dehydratase small subunit: leuD.
Step 4: D-erythro-3-Methylmalate => 2-Oxobutanoate. 2-Oxobutanoate + CO2 + NADH + H+ <=> D-erythro-3-Methylmalate + NAD+ (R00994, EC 1.1.1.85). Catalysed by 3-isopropylmalate dehydrogenase: EN18_15480.

[Reaction sequence 18 (genes listed for only part of it)]
Step 1: L-Methionine => S-Adenosyl-L-methionine. Orthophosphate + Diphosphate + S-Adenosyl-L-methionine <=> ATP + L-Methionine + H2O (R00177, EC 2.5.1.6). Catalysed by S-adenosylmethionine synthetase: EN18_19395.
Step 2: S-Adenosyl-L-methionine => S-Adenosyl-L-homocysteine. Reaction R10404. No gene is listed for this step.
Step 3: S-Adenosyl-L-homocysteine => S-Ribosyl-L-homocysteine. S-Adenosyl-L-homocysteine + H2O <=> S-Ribosyl-L-homocysteine + Adenine (R00194, EC 3.2.2.9). Catalysed by adenosylhomocysteine nucleosidase: EN18_14935.
Step 4: S-Ribosyl-L-homocysteine => L-Homocysteine. S-Ribosyl-L-homocysteine <=> (S)-4,5-Dihydroxypentane-2,3-dione + L-Homocysteine (R01291, EC 4.4.1.21). Catalysed by S-ribosylhomocysteine lyase: EN18_19785.
Step 5: L-Homocysteine => L-Cystathionine. Reaction R10305. No gene is listed for this step.
Step 6: L-Cystathionine => L-Cysteine. Reaction R01001. No gene is listed for this step.

[Reaction sequence 19 (genes listed for only part of it)]
Step 1: D-Ribulose 5-phosphate + Formaldehyde <=> D-arabino-Hex-3-ulose 6-phosphate. Reaction R05338. No gene is listed for this step.
Step 2: D-arabino-Hex-3-ulose 6-phosphate <=> D-Fructose 6-phosphate. Reaction R05339. No gene is listed for this step.
Step 3: D-Fructose 6-phosphate <=> D-Fructose 1,6-bisphosphate. ATP + D-Fructose 6-phosphate <=> ADP + D-Fructose 1,6-bisphosphate (R00756, EC 2.7.1.11). Catalysed by 6-phosphofructokinase 1: EN18_16445.
Step 4: D-Fructose 1,6-bisphosphate <=> D-Glyceraldehyde 3-phosphate. D-Fructose 1,6-bisphosphate <=> Glycerone phosphate + D-Glyceraldehyde 3-phosphate (R01068, EC 4.1.2.13). Catalysed by fructose-bisphosphate aldolase, class II: EN18_19435.

[Further reactions]
  N-Acetyl-L-citrulline => L-Citrulline. N-Acetyl-L-citrulline + H2O <=> Acetate + L-Citrulline (R09107, EC 3.5.1.16). Catalysed by acetylornithine deacetylase: EN18_16250.
  L-Threonine => 2-Oxobutanoate. L-Threonine <=> 2-Oxobutanoate + Ammonia (R00996, EC 4.3.1.19). Catalysed by threonine dehydratase: EN18_17420.
  O-Phospho-L-homoserine => L-Threonine. O-Phospho-L-homoserine + H2O <=> L-Threonine + Orthophosphate (R01466, EC 4.2.3.1). Catalysed by threonine synthase: EN18_14860.
  Prephenate => L-Arogenate. Oxaloacetate + L-Arogenate <=> L-Aspartate + Prephenate (R01731, EC 2.6.1.57). Catalysed by aromatic-amino-acid transaminase: EN18_09750.
  L-Arogenate => L-Phenylalanine. L-Arogenate <=> L-Phenylalanine + H2O + CO2 (R00691, EC 4.2.1.51). Catalysed by chorismate mutase / prephenate dehydratase: pheA.
  D-Ribose 5-phosphate => 5-Phospho-alpha-D-ribose 1-diphosphate. ATP + D-Ribose 5-phosphate <=> AMP + 5-Phospho-alpha-D-ribose 1-diphosphate (R01049, EC 2.7.6.1). Catalysed by ribose-phosphate pyrophosphokinase: EN18_13955.
  L-Aspartate 4-semialdehyde => L-2,4-Diaminobutanoate. L-Glutamate + L-Aspartate 4-semialdehyde <=> 2-Oxoglutarate + L-2,4-Diaminobutanoate (R06977, EC 2.6.1.76). Catalysed by diaminobutyrate-2-oxoglutarate transaminase: EN18_02450, EN18_11320.
  3-Methyl-2-oxobutanoic acid => alpha-Isopropylmalate. alpha-Isopropylmalate + CoA <=> Acetyl-CoA + 3-Methyl-2-oxobutanoic acid + H2O (R01213, EC 2.3.3.13). Catalysed by 2-isopropylmalate synthase: EN18_15475.
  alpha-Isopropylmalate => (2R,3S)-3-Isopropylmalate. (2R,3S)-3-Isopropylmalate <=> alpha-Isopropylmalate (R10170, EC 4.2.1.33). Catalysed by 3-isopropylmalate/(R)-2-methylmalate dehydratase large subunit: EN18_15485; 3-isopropylmalate/(R)-2-methylmalate dehydratase small subunit: leuD.
  (2R,3S)-3-Isopropylmalate => 4-Methyl-2-oxopentanoate. (2R,3S)-3-Isopropylmalate + NAD+ <=> 4-Methyl-2-oxopentanoate + CO2 + NADH + H+ (R10052, EC 1.1.1.85). Catalysed by 3-isopropylmalate dehydrogenase: EN18_15480.
  L-Aspartate <=> Oxaloacetate. L-Aspartate + 2-Oxoglutarate <=> Oxaloacetate + L-Glutamate (R00355, EC 2.6.1.1). Catalysed by aspartate aminotransferase: EN18_00995.
  L-Aspartate => L-Asparagine. ATP + L-Aspartate + L-Glutamine + H2O <=> AMP + Diphosphate + L-Asparagine + L-Glutamate (R00578, EC 6.3.5.4). Catalysed by asparagine synthase (glutamine-hydrolysing): asnB (EN18_08285).
  L-Glutamate => L-Glutamine. ATP + L-Glutamate + Ammonia <=> ADP + Orthophosphate + L-Glutamine (R00253, EC 6.3.1.2). Catalysed by glutamine synthetase: glnA (EN18_16725).
  L-Glutamine => L-Glutamate. 2 L-Glutamate + NADP+ <=> L-Glutamine + 2-Oxoglutarate + NADPH + H+ (R00114, EC 1.4.1.13). Catalysed by glutamate synthase (NADPH) large chain: EN18_14910, gltB (EN18_14920); glutamate synthase (NADPH) small chain: gltD (EN18_14915), EN18_14925.
  L-Threonine <=> Glycine. L-Threonine <=> Glycine + Acetaldehyde (R00751, EC 4.1.2.48). Catalysed by threonine aldolase: EN18_02180.
  Glycine <=> L-Serine. 5,10-Methylenetetrahydrofolate + Glycine + H2O <=> Tetrahydrofolate + L-Serine (R00945, EC 2.1.2.1). Catalysed by glycine hydroxymethyltransferase: glyA (EN18_00115), glyA (EN18_08055).
  L-Serine => Pyruvate. L-Serine <=> Pyruvate + Ammonia (R00220, EC 4.3.1.17, 4.3.1.19). Catalysed by L-serine dehydratase: EN18_01710, EN18_09785; threonine dehydratase: EN18_17420.
  2-Oxoglutarate <=> L-Glutamate. L-Alanine + 2-Oxoglutarate <=> Pyruvate + L-Glutamate (R00258, EC 2.6.1.2). Catalysed by alanine-synthesizing transaminase: EN18_12990.
  (S)-1-Pyrroline-5-carboxylate => L-Proline. L-Proline + NAD+ <=> (S)-1-Pyrroline-5-carboxylate + NADH + H+ (R01248, EC 1.5.1.2). Catalysed by pyrroline-5-carboxylate reductase: EN18_19335.
  O-Phospho-L-serine => L-Cysteine. O-Phospho-L-serine + Hydrogen sulfide <=> L-Cysteine + Orthophosphate (R07274, EC 2.5.1.47). Catalysed by cysteine synthase: EN18_08175.
  L-Phenylalanine => L-Tyrosine. Tetrahydrobiopterin + L-Phenylalanine + Oxygen <=> Dihydrobiopterin + L-Tyrosine + H2O (R01795, EC 1.14.16.1). Catalysed by phenylalanine-4-hydroxylase: phhA (EN18_02465).
  O-Acetyl-L-serine => S-Sulfo-L-cysteine. O-Acetyl-L-serine + Thiosulfate <=> S-Sulfo-L-cysteine + Acetate (R03132, EC 2.5.1.144). Catalysed by S-sulfo-L-cysteine synthase (O-acetyl-L-serine-dependent): EN18_19650.
  L-Histidinol => L-Histidine. L-Histidinol + 2 NAD+ + H2O <=> L-Histidine + 2 NADH + 2 H+ (R01158, EC 1.1.1.23). Catalysed by histidinol dehydrogenase: hisD.
  L-Leucine <=> 4-Methyl-2-oxopentanoate. L-Leucine + 2-Oxoglutarate <=> 4-Methyl-2-oxopentanoate + L-Glutamate (R01090, EC 2.6.1.42). Catalysed by branched-chain amino acid aminotransferase: EN18_17410.

Name of this pathway: Biosynthesis of amino acids - Vibrio cholerae O1 2012EL-2176
KEGG pathway vcq01230
Class: Pathway map

[Modules complete in this genome]
  Valine/isoleucine biosynthesis, pyruvate => valine / 2-oxobutanoate => isoleucine (M00019)
  Serine biosynthesis, glycerate-3P => serine (M00020)
  Cysteine biosynthesis, serine => cysteine (M00021)
  Shikimate pathway, phosphoenolpyruvate + erythrose-4P => chorismate (M00022)
  Tryptophan biosynthesis, chorismate => tryptophan (M00023)
  Phenylalanine biosynthesis, chorismate => phenylpyruvate => phenylalanine (M00024)
  Tyrosine biosynthesis, chorismate => HPP => tyrosine (M00025)
  Histidine biosynthesis, PRPP => histidine (M00026)
  Ornithine biosynthesis, glutamate => ornithine (M00028)
  Ectoine biosynthesis, aspartate => ectoine (M00033)
  Citrate cycle, first carbon oxidation, oxaloacetate => 2-oxoglutarate (M00010)
  Glycolysis, core module involving three-carbon compounds (M00002)
  PRPP biosynthesis, ribose-5P => PRPP (M00005)
  Pentose phosphate pathway, non-oxidative phase, fructose-6P => ribose-5P (M00007)
  Proline biosynthesis, glutamate => proline (M00015)
  Lysine biosynthesis, succinyl-DAP pathway, aspartate => lysine (M00016)
  Methionine biosynthesis, aspartate => homoserine => methionine (M00017)
  Threonine biosynthesis, aspartate => homoserine => threonine (M00018)
  Isoleucine biosynthesis, threonine => 2-oxobutanoate => isoleucine (M00570)
  Leucine biosynthesis, 2-oxoisovalerate => 2-oxoisocaproate (M00432)
  Arginine biosynthesis, ornithine => arginine (M00844)
